Gut microbiome atlas model msp_0145: Amino sugar and nucleotide sugar metabolism
Organism: Parasutterella excrementihominis (metagenomic species pangenome msp_0145)
11 reactions.
The model file names no subsystems; reactions are grouped by the subsystem or pathway that their identifiers have in BiGG, VMH, KEGG or MetaCyc, so a group may be only a fragment of its pathway.

1. Hexosaminidase (rxn00016), EC 3.2.1.52
   H2O + Chitobiose → 2 N-Acetyl-D-glucosamine  (cytosol)

2. D-Glucosamine 1-phosphate 1,6-phosphomutase (rxn01485), EC 5.4.2.10, 5.4.2.2
   D-Glucosamine1-phosphate ⇌ D-Glucosamine phosphate  (cytosol)

3. CDP-4-dehydro-3,6-dideoxy-D-glucose:NAD+ 3-oxydoreductase (rxn02432), EC 1.17.1.1
   NADH + H+ + CDP-4-dehydro-6-deoxy-D-glucose → H2O + NAD + CDP-4-dehydro-3,6-dideoxy-D-glucose  (cytosol)

4. CDP-4-dehydro-3,6-dideoxy-D-glucose:NADP+ 3-oxydoreductase (rxn02433), EC 1.17.1.1
   NADPH + H+ + CDP-4-dehydro-6-deoxy-D-glucose → H2O + NADP + CDP-4-dehydro-3,6-dideoxy-D-glucose  (cytosol)

5. Acetyl-CoA:D-glucosamine-1-phosphate N-acetyltransferase (rxn03638), EC 2.3.1.157, 2.3.1.4
   Acetyl-CoA + D-Glucosamine1-phosphate → CoA + H+ + N-Acetyl-D-glucosamine1-phosphate  (cytosol)

6. UTP:N-acetyl-alpha-D-glucosamine-1-phosphate uridylyltransferase (rxn00293), EC 2.7.7.23
   UTP + N-Acetyl-D-glucosamine1-phosphate ⇌ PPi + UDP-N-acetylglucosamine  (cytosol)

7. Phosphoenolpyruvate:UDP-N-acetyl-D-glucosamine (rxn00461), EC 2.5.1.7
   UDP-N-acetylglucosamine + Phosphoenolpyruvate ⇌ Phosphate + H+ + UDP-N-acetylglucosamine enolpyruvate  (cytosol)

8. UDP-N-acetylmuramate:NADP+ oxidoreductase (rxn02284), EC 1.1.1.158
   NADH + H+ + UDP-N-acetylglucosamine enolpyruvate → NAD + UDP-MurNAc  (cytosol)

9. UDP-N-acetylmuramate:NADP+ oxidoreductase (rxn02285), EC 1.1.1.158
   NADPH + H+ + UDP-N-acetylglucosamine enolpyruvate → NADP + UDP-MurNAc  (cytosol)

10. rxn04703, EC 1.1.1.-
   H2O + 2 NAD + UDP-N-acetyl-D-galactosamine → 2 NADH + 3 H+ + UDP-N-acetyl-D-galactosaminuronic acid  (cytosol)

11. rxn07476, EC 2.7.8.-
   Undecaprenylphosphate + UDP-L-Ara4FN ⇌ UDP + Undecaprenyl phosphate alpha-L-Ara4FN  (cytosol)